L-phenylalanine biosynthesis I in an organism or community that the file does not name
Subsystem of L_lactis_NZ9000 (DriesClose/Validation-PaRMMoSaHN), a genome-scale metabolic model of an organism or community that the file does not name. It holds 6 reactions and 4 genes.

reaction | equation | compartment | EC | gene rule | PMID
rxn00483_c0: L-Tryptophan:2-oxoglutarate aminotransferase | 2-Oxoglutarate + L-Tryptophan ⇌ L-Glutamate + Indolepyruvate | cytosol | 2.6.1.1, 2.6.1.57, 2.6.1.27 | KDHFCO_00365 or KDHFCO_00920 or KDHFCO_10455 | -
rxn00493_c0: L-Phenylalanine:2-oxoglutarate aminotransferase | 2-Oxoglutarate + L-Phenylalanine ⇌ L-Glutamate + Phenylpyruvate | cytosol | 2.6.1.1, 2.6.1.57, 2.6.1.27 | KDHFCO_00365 or KDHFCO_00920 or KDHFCO_10455 | -
rxn01947_c0: 5-Hydroxy-L-tryptophan:2-oxoglutarate aminotransferase | 2-Oxoglutarate + 5-Hydroxy-L-tryptophan ⇌ L-Glutamate + 5-Hydroxyindolepyruvate | cytosol | 2.6.1.1, 2.6.1.57, 2.6.1.27 | KDHFCO_00365 or KDHFCO_00920 or KDHFCO_10455 | -
rxn00490_c0: L-arogenate hydro-lyase (decarboxylating; L-phenylalanine-forming) | H+ + Pretyrosine → H2O + CO2 + L-Phenylalanine | cytosol | 4.2.1.51 | KDHFCO_09950 | -
rxn01256_c0: Chorismate pyruvatemutase | Chorismate → Prephenate | cytosol | 5.4.99.5 | KDHFCO_09950 | -
rxn01000_c0: prephenate hydro-lyase (decarboxylating; phenylpyruvate-forming) | H+ + Prephenate → H2O + CO2 + Phenylpyruvate | cytosol | 4.2.1.51 | KDHFCO_09950 | -

Genes: KDHFCO_00365, KDHFCO_00920, KDHFCO_10455, KDHFCO_09950